Biosynthesis of amino acids - Nothobranchius furzeri (turquoise killifish)
KEGG pathway nfu01230
Organism: Nothobranchius furzeri (turquoise killifish) (Eukaryotes > Animals > Fishes > other Teleostei)
Derived from the reference map by orthology, which does not show that the pathway is active here.
Class: Pathway map

This map presents a modular architecture of the biosynthesis pathways of twenty amino acids, which may be viewed as consisting of the core part and its extensions. The core part is the KEGG module for conversion of three-carbon compounds from glyceraldehyde-3P to pyruvate, together with the pathways around serine and glycine. This KEGG module is the most conserved one in the KEGG MODULE database and is found in almost all the completely sequenced genomes. The extensions are the pathways containing the reaction modules RM001, RM033, RM032, and RM002 for biosynthesis of branched-chain amino acids (left) and basic amino acids (bottom), and the pathways for biosynthesis of histidine and aromatic amino acids (top right). It is interesting to note that the so-called essential amino acids that cannot be synthesized in human and other organisms generally appear in these extensions. Furthermore, the bottom extension of basic amino acids appears to be most divergent containing multiple pathways for lysine biosynthesis and multiple gene sets for arginine biosynthesis.

Glycolysis, core module involving three-carbon compounds (module M00002, complete in this genome):
1. Glycerone phosphate <=> D-Glyceraldehyde 3-phosphate. D-Glyceraldehyde 3-phosphate <=> Glycerone phosphate (R01015, EC 5.3.1.1). Catalysed by triosephosphate isomerase (TIM): tpi1b (107379470).
2. D-Glyceraldehyde 3-phosphate <=> 3-Phospho-D-glyceroyl phosphate. D-Glyceraldehyde 3-phosphate + Orthophosphate + NAD+ <=> 3-Phospho-D-glyceroyl phosphate + NADH + H+ (R01061, EC 1.2.1.12). Catalysed by glyceraldehyde 3-phosphate dehydrogenase (phosphorylating): gapdh (107379445), 107394829.
3. 3-Phospho-D-glyceroyl phosphate <=> 3-Phospho-D-glycerate. ATP + 3-Phospho-D-glycerate <=> ADP + 3-Phospho-D-glyceroyl phosphate (R01512, EC 2.7.2.3). Catalysed by phosphoglycerate kinase: pgk1 (107386687).
4. 3-Phospho-D-glycerate <=> 2-Phospho-D-glycerate. 2-Phospho-D-glycerate <=> 3-Phospho-D-glycerate (R01518, EC 5.4.2.11). Catalysed by 2,3-bisphosphoglycerate-dependent phosphoglycerate mutase: pgam1b (107375337), 107375692, pgam2 (107396998).
5. 2-Phospho-D-glycerate <=> Phosphoenolpyruvate. 2-Phospho-D-glycerate <=> Phosphoenolpyruvate + H2O (R00658, EC 4.2.1.11). Catalysed by enolase 1/2/3: eno3 (107373383), eno2 (107379466), eno1a (107390771), 107394772; enolase 4: 107372331, eno4 (107395777).
6. Phosphoenolpyruvate => Pyruvate. ATP + Pyruvate <=> ADP + Phosphoenolpyruvate (R00200, EC 2.7.1.40). Catalysed by pyruvate kinase: pklr (107379699), pkma (107381266), 107388617.

Urea cycle (module M00029, complete in this genome):
1. Ammonia => Carbamoyl phosphate. 2 ATP + Ammonia + CO2 + H2O <=> 2 ADP + Orthophosphate + Carbamoyl phosphate (R00149, EC 6.3.4.16). Catalysed by carbamoyl-phosphate synthase (ammonia): cps1 (107396242).
2. Carbamoyl phosphate + L-Ornithine => L-Citrulline. Carbamoyl phosphate + L-Ornithine <=> Orthophosphate + L-Citrulline (R01398, EC 2.1.3.3). Catalysed by ornithine carbamoyltransferase: otc (107389829).
3. L-Citrulline + L-Aspartate => N-(L-Arginino)succinate. ATP + L-Citrulline + L-Aspartate <=> AMP + Diphosphate + N-(L-Arginino)succinate (R01954, EC 6.3.4.5). Catalysed by argininosuccinate synthase: ass1 (107374361).
4. N-(L-Arginino)succinate => L-Arginine + Fumarate. N-(L-Arginino)succinate <=> Fumarate + L-Arginine (R01086, EC 4.3.2.1). Catalysed by argininosuccinate lyase: asl (107386904).
5. L-Arginine => L-Ornithine + Urea. L-Arginine + H2O <=> L-Ornithine + Urea (R00551, EC 3.5.3.1). Catalysed by arginase: arg1 (107387231), arg2 (107391937).

Pentose phosphate pathway, non-oxidative phase, fructose-6P => ribose-5P (module M00007, complete in this genome):
1. D-Fructose 6-phosphate + D-Glyceraldehyde 3-phosphate <=> D-Erythrose 4-phosphate + D-Xylulose 5-phosphate (R01067, EC 2.2.1.1). Catalysed by transketolase: tktb (107374077), tkta (107385118), tkt (107390612).
2. D-Erythrose 4-phosphate + D-Fructose 6-phosphate <=> Sedoheptulose 7-phosphate + D-Glyceraldehyde 3-phosphate. Sedoheptulose 7-phosphate + D-Glyceraldehyde 3-phosphate <=> D-Erythrose 4-phosphate + D-Fructose 6-phosphate (R08575, EC 2.2.1.2). Catalysed by transaldolase: taldo1 (107381783).
3. Sedoheptulose 7-phosphate + D-Glyceraldehyde 3-phosphate <=> D-Ribose 5-phosphate + D-Xylulose 5-phosphate (R01641, EC 2.2.1.1). Catalysed by transketolase: tktb, tkta, tkt.
4. D-Xylulose 5-phosphate <=> D-Ribulose 5-phosphate. D-Ribulose 5-phosphate <=> D-Xylulose 5-phosphate (R01529, EC 5.1.3.1). Catalysed by ribulose-phosphate 3-epimerase: rpe (107389923).
5. D-Ribulose 5-phosphate <=> D-Ribose 5-phosphate. D-Ribose 5-phosphate <=> D-Ribulose 5-phosphate (R01056, EC 5.3.1.6). Catalysed by ribose 5-phosphate isomerase A: rpia (107373886).

Citrate cycle, first carbon oxidation, oxaloacetate => 2-oxoglutarate (module M00010, complete in this genome):
1. Oxaloacetate + Acetyl-CoA => Citrate. Citrate + CoA <=> Acetyl-CoA + H2O + Oxaloacetate (R00351, EC 2.3.3.1). Catalysed by citrate synthase: cs (107390389).
2. Citrate => Isocitrate. Citrate <=> cis-Aconitate + H2O (R01325, EC 4.2.1.3). Catalysed by aconitate hydratase: 107376317, aco1 (107384741), aco2 (107388232). Then: Isocitrate <=> cis-Aconitate + H2O (R01900, EC 4.2.1.3). Catalysed by aconitate hydratase: 107376317, aco1, aco2. Alternatively: Citrate <=> Isocitrate (R01324, EC 4.2.1.3). Catalysed by aconitate hydratase: 107376317, aco1, aco2.
3. Isocitrate => 2-Oxoglutarate. Isocitrate + NADP+ <=> Oxalosuccinate + NADPH + H+ (R01899, EC 1.1.1.42). Catalysed by isocitrate dehydrogenase: 107381484, idh2 (107388798), idh1 (107389553). Then: Oxalosuccinate <=> 2-Oxoglutarate + CO2 (R00268, EC 1.1.1.42). Catalysed by isocitrate dehydrogenase: 107381484, idh2, idh1. Alternatively: Isocitrate + NADP+ <=> 2-Oxoglutarate + CO2 + NADPH + H+ (R00267, EC 1.1.1.42). Catalysed by isocitrate dehydrogenase: 107381484, idh2, idh1. Alternatively: Isocitrate + NAD+ <=> 2-Oxoglutarate + CO2 + NADH + H+ (R00709, EC 1.1.1.41). Catalysed by isocitrate dehydrogenase (NAD+): idh3a (107381511), idh3b (107385459), idh3g (107390856).

Serine biosynthesis, glycerate-3P => serine (module M00020, complete in this genome):
1. 3-Phospho-D-glycerate <=> 3-Phosphonooxypyruvate. 3-Phospho-D-glycerate + NAD+ <=> 3-Phosphonooxypyruvate + NADH + H+ (R01513, EC 1.1.1.95). Catalysed by D-3-phosphoglycerate dehydrogenase / 2-oxoglutarate reductase: phgdh (107390038).
2. 3-Phosphonooxypyruvate <=> O-Phospho-L-serine. O-Phospho-L-serine + 2-Oxoglutarate <=> 3-Phosphonooxypyruvate + L-Glutamate (R04173, EC 2.6.1.52). Catalysed by phosphoserine aminotransferase: psat1 (107394310).
3. O-Phospho-L-serine => L-Serine. O-Phospho-L-serine + H2O <=> L-Serine + Orthophosphate (R00582, EC 3.1.3.3). Catalysed by phosphoserine phosphatase: psph (107380369).

Proline biosynthesis, glutamate => proline (module M00015, complete in this genome):
1. L-Glutamate => L-Glutamyl 5-phosphate. ATP + L-Glutamate <=> ADP + L-Glutamyl 5-phosphate (R00239, EC 2.7.2.11). Catalysed by delta-1-pyrroline-5-carboxylate synthetase: 107375402, aldh18a1 (107387577).
2. L-Glutamyl 5-phosphate => L-Glutamate 5-semialdehyde. L-Glutamate 5-semialdehyde + Orthophosphate + NADP+ <=> L-Glutamyl 5-phosphate + NADPH + H+ (R03313, EC 1.2.1.41). Catalysed by delta-1-pyrroline-5-carboxylate synthetase: 107375402, aldh18a1.
3. L-Glutamate 5-semialdehyde => (S)-1-Pyrroline-5-carboxylate. L-Glutamate 5-semialdehyde <=> (S)-1-Pyrroline-5-carboxylate + H2O (R03314). Non-enzymatic.
4. (S)-1-Pyrroline-5-carboxylate => L-Proline. L-Proline + NADP+ <=> (S)-1-Pyrroline-5-carboxylate + NADPH + H+ (R01251, EC 1.5.1.2). Catalysed by pyrroline-5-carboxylate reductase: 107376596, pycr1b (107392266), pycr3 (107393034).

Cysteine biosynthesis, homocysteine + serine => cysteine (module M00338, complete in this genome):
1. L-Serine + L-Homocysteine => L-Cystathionine. L-Serine + L-Homocysteine <=> L-Cystathionine + H2O (R01290, EC 4.2.1.22). Catalysed by cystathionine beta-synthase: cbsa (107380859), cbsb (107389841).
2. L-Cystathionine => L-Cysteine. L-Cystathionine + H2O <=> L-Cysteine + Ammonia + 2-Oxobutanoate (R01001, EC 4.4.1.1). Catalysed by cystathionine gamma-lyase: cth (107392698).

Further reactions:
* 3-Methyl-2-oxobutanoic acid <=> L-Valine. L-Valine + 2-Oxoglutarate <=> 3-Methyl-2-oxobutanoic acid + L-Glutamate (R01214, EC 2.6.1.42). Catalysed by branched-chain amino acid aminotransferase: 107378439.
* (S)-3-Methyl-2-oxopentanoic acid <=> L-Isoleucine. L-Isoleucine + 2-Oxoglutarate <=> (S)-3-Methyl-2-oxopentanoic acid + L-Glutamate (R02199, EC 2.6.1.42). Catalysed by branched-chain amino acid aminotransferase: 107378439.
* L-Homocysteine => L-Methionine. 5-Methyltetrahydrofolate + L-Homocysteine <=> Tetrahydrofolate + L-Methionine (R00946, EC 2.1.1.13). Catalysed by 5-methyltetrahydrofolate--homocysteine methyltransferase: mtr (107396795).
* L-Glutamate => N-Acetyl-L-glutamate. Acetyl-CoA + L-Glutamate <=> CoA + N-Acetyl-L-glutamate (R00259, EC 2.3.1.1). Catalysed by N-acetylglutamate synthase: nags (107382230).
* L-Threonine => 2-Oxobutanoate. L-Threonine <=> 2-Oxobutanoate + Ammonia (R00996, EC 4.3.1.19). Catalysed by threonine dehydratase: 107372447; L-serine/L-threonine ammonia-lyase: sdsl (107392575).
* L-Methionine => S-Adenosyl-L-methionine. Orthophosphate + Diphosphate + S-Adenosyl-L-methionine <=> ATP + L-Methionine + H2O (R00177, EC 2.5.1.6). Catalysed by S-adenosylmethionine synthetase: mat2aa (107372920), mat2al (107374806), mat1a (107375711), mat2ab (107394214), mat2b (107395670).
* N-Acetylornithine => L-Ornithine. N-Acetylornithine + H2O <=> Acetate + L-Ornithine (R00669, EC 3.5.1.14). Catalysed by aminoacylase: acy1 (107385138).
* D-Fructose 6-phosphate <=> D-Fructose 1,6-bisphosphate. ATP + D-Fructose 6-phosphate <=> ADP + D-Fructose 1,6-bisphosphate (R00756, EC 2.7.1.11). Catalysed by 6-phosphofructokinase 1: pfkpa (107382658), 107383427, pfkmb (107384035), pfkla (107390123), pfkma (107390830).
* D-Fructose 1,6-bisphosphate <=> D-Glyceraldehyde 3-phosphate. D-Fructose 1,6-bisphosphate <=> Glycerone phosphate + D-Glyceraldehyde 3-phosphate (R01068, EC 4.1.2.13). Catalysed by fructose-bisphosphate aldolase, class I: aldob (107375611), aldoca (107379976), aldocb (107387003), aldoab (107387972).
* Phenylpyruvate => L-Phenylalanine. L-Phenylalanine + 2-Oxoglutarate <=> Phenylpyruvate + L-Glutamate (R00694, EC 2.6.1.1). Catalysed by aspartate aminotransferase, cytoplasmic: got1 (107375677), 107382402; aspartate aminotransferase, mitochondrial: got2b (107381338).
* 3-(4-Hydroxyphenyl)pyruvate => L-Tyrosine. L-Tyrosine + 2-Oxoglutarate <=> 3-(4-Hydroxyphenyl)pyruvate + L-Glutamate (R00734, EC 2.6.1.1). Catalysed by aspartate aminotransferase, cytoplasmic: got1, 107382402; aspartate aminotransferase, mitochondrial: got2b.
* D-Ribose 5-phosphate => 5-Phospho-alpha-D-ribose 1-diphosphate. ATP + D-Ribose 5-phosphate <=> AMP + 5-Phospho-alpha-D-ribose 1-diphosphate (R01049, EC 2.7.6.1). Catalysed by ribose-phosphate pyrophosphokinase: prps2 (107380873), prps1b (107396868).
* Pyruvate => Oxaloacetate. ATP + Pyruvate + HCO3- <=> ADP + Orthophosphate + Oxaloacetate (R00344, EC 6.4.1.1). Catalysed by pyruvate carboxylase: pcxb (107380949).
* L-Aspartate <=> Oxaloacetate. L-Aspartate + 2-Oxoglutarate <=> Oxaloacetate + L-Glutamate (R00355, EC 2.6.1.1). Catalysed by aspartate aminotransferase, cytoplasmic: got1, 107382402; aspartate aminotransferase, mitochondrial: got2b.
* L-Aspartate => L-Asparagine. ATP + L-Aspartate + L-Glutamine + H2O <=> AMP + Diphosphate + L-Asparagine + L-Glutamate (R00578, EC 6.3.5.4). Catalysed by asparagine synthase (glutamine-hydrolysing): asns (107383236).
* L-Glutamate => L-Glutamine. ATP + L-Glutamate + Ammonia <=> ADP + Orthophosphate + L-Glutamine (R00253, EC 6.3.1.2). Catalysed by glutamine synthetase: 107375127, glula (107383951), glulb (107387366).
* L-Threonine <=> Glycine. L-Threonine <=> Glycine + Acetaldehyde (R00751, EC 4.1.2.48). Catalysed by threonine aldolase: tha1 (107387734).
* Glycine <=> L-Serine. 5,10-Methylenetetrahydrofolate + Glycine + H2O <=> Tetrahydrofolate + L-Serine (R00945, EC 2.1.2.1). Catalysed by glycine hydroxymethyltransferase: shmt1 (107376338), shmt2 (107385342).
* L-Serine => Pyruvate. L-Serine <=> Pyruvate + Ammonia (R00220, EC 4.3.1.17, 4.3.1.19). Catalysed by threonine dehydratase: 107372447; L-serine/L-threonine ammonia-lyase: sdsl.
* 2-Oxoglutarate <=> L-Glutamate. L-Alanine + 2-Oxoglutarate <=> Pyruvate + L-Glutamate (R00258, EC 2.6.1.2). Catalysed by alanine transaminase: si:ch211-217a12.1 (107382969), gpt (107383826), 107383900, 107394706.
* (S)-1-Pyrroline-5-carboxylate => L-Proline. L-Proline + NAD+ <=> (S)-1-Pyrroline-5-carboxylate + NADH + H+ (R01248, EC 1.5.1.2). Catalysed by pyrroline-5-carboxylate reductase: 107376596, pycr1b, pycr3.
* L-Phenylalanine => L-Tyrosine. Tetrahydrobiopterin + L-Phenylalanine + Oxygen <=> Dihydrobiopterin + L-Tyrosine + H2O (R01795, EC 1.14.16.1). Catalysed by phenylalanine-4-hydroxylase: pah (107386776).
* L-Leucine <=> 4-Methyl-2-oxopentanoate. L-Leucine + 2-Oxoglutarate <=> 4-Methyl-2-oxopentanoate + L-Glutamate (R01090, EC 2.6.1.42). Catalysed by branched-chain amino acid aminotransferase: 107378439.

Modules complete in this genome:
* Serine biosynthesis, glycerate-3P => serine (M00020)
* Urea cycle (M00029)
* Cysteine biosynthesis, homocysteine + serine => cysteine (M00338)
* Citrate cycle, first carbon oxidation, oxaloacetate => 2-oxoglutarate (M00010)
* Glycolysis, core module involving three-carbon compounds (M00002)
* PRPP biosynthesis, ribose-5P => PRPP (M00005)
* Pentose phosphate pathway, non-oxidative phase, fructose-6P => ribose-5P (M00007)
* Proline biosynthesis, glutamate => proline (M00015)
* Arginine biosynthesis, ornithine => arginine (M00844)
